Pathway: Biosynthesis of secondary metabolites - Rhizobium grahamii (part 1 of 3)
KEGG pathway rgr01110
Organism: Rhizobium grahamii (Prokaryotes > Bacteria > Alphaproteobacteria > Rhizobium)
Derived from the reference map by orthology, which does not show that the pathway is active here.
Class: Pathway map

## Valine/isoleucine biosynthesis, pyruvate => valine / 2-oxobutanoate => isoleucine (module M00019, complete in this genome)
Step 1: Pyruvate <=> (S)-2-Acetolactate. (S)-2-Acetolactate + CO2 <=> 2 Pyruvate (R00226, EC 2.2.1.6). Catalysed by acetolactate synthase I/II/III large subunit: FZ934_08980, FZ934_09645, FZ934_09760, alsS (FZ934_25670); acetolactate synthase I/III small subunit: ilvN (FZ934_08975).
Step 2: (S)-2-Acetolactate <=> 3-Hydroxy-3-methyl-2-oxobutanoic acid (R05071, EC 1.1.1.86). Catalysed by ketol-acid reductoisomerase: ilvC (FZ934_08865).
Step 3: 3-Hydroxy-3-methyl-2-oxobutanoic acid <=> (R)-2,3-Dihydroxy-3-methylbutanoate. (R)-2,3-Dihydroxy-3-methylbutanoate + NADP+ <=> 3-Hydroxy-3-methyl-2-oxobutanoic acid + NADPH + H+ (R04440, EC 1.1.1.86). Catalysed by ketol-acid reductoisomerase: ilvC.
- Alternative to steps 2-3: (S)-2-Acetolactate => (R)-2,3-Dihydroxy-3-methylbutanoate. (R)-2,3-Dihydroxy-3-methylbutanoate + NADP+ <=> (S)-2-Acetolactate + NADPH + H+ (R04439, EC 1.1.1.86). Catalysed by ketol-acid reductoisomerase: ilvC.
Step 4: (R)-2,3-Dihydroxy-3-methylbutanoate <=> 3-Methyl-2-oxobutanoic acid. (R)-2,3-Dihydroxy-3-methylbutanoate <=> 3-Methyl-2-oxobutanoic acid + H2O (R04441, EC 4.2.1.9). Catalysed by dihydroxy-acid dehydratase: ilvD (FZ934_04690).
Step 5: 3-Methyl-2-oxobutanoic acid <=> L-Valine. L-Valine + 2-Oxoglutarate <=> 3-Methyl-2-oxobutanoic acid + L-Glutamate (R01214, EC 2.6.1.42). Catalysed by branched-chain amino acid aminotransferase: FZ934_02635, FZ934_23665.
Step 6: New starting compound: 2-Oxobutanoate <=> (S)-2-Aceto-2-hydroxybutanoate. Pyruvate + 2-Oxobutanoate <=> (S)-2-Aceto-2-hydroxybutanoate + CO2 (R08648, EC 2.2.1.6). Catalysed by acetolactate synthase I/II/III large subunit: FZ934_08980, FZ934_09645, FZ934_09760, alsS; acetolactate synthase I/III small subunit: ilvN.
Step 7: (S)-2-Aceto-2-hydroxybutanoate <=> (R)-3-Hydroxy-3-methyl-2-oxopentanoate (R05069, EC 1.1.1.86). Catalysed by ketol-acid reductoisomerase: ilvC.
Step 8: (R)-3-Hydroxy-3-methyl-2-oxopentanoate <=> (R)-2,3-Dihydroxy-3-methylpentanoate. (R)-2,3-Dihydroxy-3-methylpentanoate + NADP+ <=> (R)-3-Hydroxy-3-methyl-2-oxopentanoate + NADPH + H+ (R05068, EC 1.1.1.86). Catalysed by ketol-acid reductoisomerase: ilvC.
Step 9: (R)-2,3-Dihydroxy-3-methylpentanoate <=> (S)-3-Methyl-2-oxopentanoic acid. (R)-2,3-Dihydroxy-3-methylpentanoate <=> (S)-3-Methyl-2-oxopentanoic acid + H2O (R05070, EC 4.2.1.9). Catalysed by dihydroxy-acid dehydratase: ilvD.
Step 10: (S)-3-Methyl-2-oxopentanoic acid <=> L-Isoleucine. L-Isoleucine + 2-Oxoglutarate <=> (S)-3-Methyl-2-oxopentanoic acid + L-Glutamate (R02199, EC 2.6.1.42). Catalysed by branched-chain amino acid aminotransferase: FZ934_02635, FZ934_23665.

## Histidine biosynthesis, PRPP => histidine (module M00026, complete in this genome)
Step 1: 5-Phospho-alpha-D-ribose 1-diphosphate <=> 1-(5-Phospho-D-ribosyl)-ATP. 1-(5-Phospho-D-ribosyl)-ATP + Diphosphate <=> ATP + 5-Phospho-alpha-D-ribose 1-diphosphate (R01071, EC 2.4.2.17). Catalysed by ATP phosphoribosyltransferase: FZ934_01185; ATP phosphoribosyltransferase regulatory subunit: FZ934_01180.
Step 2: 1-(5-Phospho-D-ribosyl)-ATP <=> Phosphoribosyl-AMP. 1-(5-Phospho-D-ribosyl)-ATP + H2O <=> Phosphoribosyl-AMP + Diphosphate (R04035, EC 3.6.1.31). Catalysed by phosphoribosyl-ATP pyrophosphohydrolase: FZ934_16585.
Step 3: Phosphoribosyl-AMP <=> 5-(5-Phospho-D-ribosylaminoformimino)-1-(5-phosphoribosyl)-imidazole-4-carboxamide. Phosphoribosyl-AMP + H2O <=> 5-(5-Phospho-D-ribosylaminoformimino)-1-(5-phosphoribosyl)-imidazole-4-carboxamide (R04037, EC 3.5.4.19). Catalysed by phosphoribosyl-AMP cyclohydrolase: hisI (FZ934_06440).
Step 4: 5-(5-Phospho-D-ribosylaminoformimino)-1-(5-phosphoribosyl)-imidazole-4-carboxamide <=> N-(5'-Phospho-D-1'-ribulosylformimino)-5-amino-1-(5''-phospho-D-ribosyl)-4-imidazolecarboxamide (R04640, EC 5.3.1.16). Catalysed by phosphoribosylformimino-5-aminoimidazole carboxamide ribotide isomerase: hisA (FZ934_16595).
Step 5: N-(5'-Phospho-D-1'-ribulosylformimino)-5-amino-1-(5''-phospho-D-ribosyl)-4-imidazolecarboxamide <=> D-erythro-1-(Imidazol-4-yl)glycerol 3-phosphate. N-(5'-Phospho-D-1'-ribulosylformimino)-5-amino-1-(5''-phospho-D-ribosyl)-4-imidazolecarboxamide + L-Glutamine <=> D-erythro-1-(Imidazol-4-yl)glycerol 3-phosphate + 1-(5'-Phosphoribosyl)-5-amino-4-imidazolecarboxamide + L-Glutamate (R04558, EC 4.3.2.10). Catalysed by imidazole glycerol-phosphate synthase subunit HisF: hisF (FZ934_16590); imidazole glycerol-phosphate synthase subunit HisH: hisH (FZ934_16600).
Step 6: D-erythro-1-(Imidazol-4-yl)glycerol 3-phosphate <=> 3-(Imidazol-4-yl)-2-oxopropyl phosphate. D-erythro-1-(Imidazol-4-yl)glycerol 3-phosphate <=> 3-(Imidazol-4-yl)-2-oxopropyl phosphate + H2O (R03457, EC 4.2.1.19). Catalysed by imidazoleglycerol-phosphate dehydratase: hisB (FZ934_16610).
Step 7: 3-(Imidazol-4-yl)-2-oxopropyl phosphate <=> L-Histidinol phosphate. L-Histidinol phosphate + 2-Oxoglutarate <=> 3-(Imidazol-4-yl)-2-oxopropyl phosphate + L-Glutamate (R03243, EC 2.6.1.9). Catalysed by histidinol-phosphate aminotransferase: FZ934_03335, FZ934_14965, FZ934_26580.
Step 8: L-Histidinol phosphate <=> L-Histidinol. L-Histidinol phosphate + H2O <=> L-Histidinol + Orthophosphate (R03013, EC 3.1.3.15). Catalysed by histidinol-phosphatase: hisN (FZ934_13505).
Step 9: L-Histidinol <=> L-Histidinal. L-Histidinol + NAD+ <=> L-Histidinal + NADH + H+ (R03012, EC 1.1.1.23). Catalysed by histidinol dehydrogenase: hisD (FZ934_00295), hisD (FZ934_26590).
Step 10: L-Histidinal <=> L-Histidine. L-Histidinal + H2O + NAD+ <=> L-Histidine + NADH + H+ (R01163, EC 1.1.1.23). Catalysed by histidinol dehydrogenase: hisD.

## Shikimate pathway, phosphoenolpyruvate + erythrose-4P => chorismate (module M00022, complete in this genome)
Step 1: Phosphoenolpyruvate + D-Erythrose 4-phosphate <=> 2-Dehydro-3-deoxy-D-arabino-heptonate 7-phosphate. Phosphoenolpyruvate + D-Erythrose 4-phosphate + H2O <=> 2-Dehydro-3-deoxy-D-arabino-heptonate 7-phosphate + Orthophosphate (R01826, EC 2.5.1.54). Catalysed by 3-deoxy-7-phosphoheptulonate synthase: FZ934_06860, FZ934_08245.
Step 2: 2-Dehydro-3-deoxy-D-arabino-heptonate 7-phosphate <=> 3-Dehydroquinate. 2-Dehydro-3-deoxy-D-arabino-heptonate 7-phosphate <=> 3-Dehydroquinate + Orthophosphate (R03083, EC 4.2.3.4). Catalysed by 3-dehydroquinate synthase: FZ934_14570.
Step 3: 3-Dehydroquinate <=> 3-Dehydroshikimate. 3-Dehydroquinate <=> 3-Dehydroshikimate + H2O (R03084, EC 4.2.1.10). Catalysed by 3-dehydroquinate dehydratase II: aroQ (FZ934_05230), aroQ (FZ934_27030).
Step 4: 3-Dehydroshikimate <=> Shikimate. Shikimate + NADP+ <=> 3-Dehydroshikimate + NADPH + H+ (R02413, EC 1.1.1.25). Catalysed by shikimate dehydrogenase: FZ934_16390.
Step 5: Shikimate <=> Shikimate 3-phosphate. ATP + Shikimate <=> ADP + Shikimate 3-phosphate (R02412, EC 2.7.1.71). Catalysed by shikimate kinase: FZ934_14565.
Step 6: Shikimate 3-phosphate <=> 5-O-(1-Carboxyvinyl)-3-phosphoshikimate. Phosphoenolpyruvate + Shikimate 3-phosphate <=> Orthophosphate + 5-O-(1-Carboxyvinyl)-3-phosphoshikimate (R03460, EC 2.5.1.19). Catalysed by 3-phosphoshikimate 1-carboxyvinyltransferase: FZ934_01505.
Step 7: 5-O-(1-Carboxyvinyl)-3-phosphoshikimate <=> Chorismate. 5-O-(1-Carboxyvinyl)-3-phosphoshikimate <=> Chorismate + Orthophosphate (R01714, EC 4.2.3.5). Catalysed by chorismate synthase: aroC (FZ934_01730).

## Tryptophan biosynthesis, chorismate => tryptophan (module M00023, complete in this genome)
Step 1: Chorismate <=> Anthranilate. Chorismate + Ammonia <=> Anthranilate + Pyruvate + H2O (R00985, EC 4.1.3.27). Catalysed by anthranilate synthase: FZ934_10560. Alternatively: Chorismate + L-Glutamine <=> Anthranilate + Pyruvate + L-Glutamate (R00986, EC 4.1.3.27). Catalysed by anthranilate synthase: FZ934_10560.
Step 2: Anthranilate <=> N-(5-Phospho-D-ribosyl)anthranilate. N-(5-Phospho-D-ribosyl)anthranilate + Diphosphate <=> Anthranilate + 5-Phospho-alpha-D-ribose 1-diphosphate (R01073, EC 2.4.2.18). Catalysed by anthranilate phosphoribosyltransferase: trpD (FZ934_06595).
Step 3: N-(5-Phospho-D-ribosyl)anthranilate <=> 1-(2-Carboxyphenylamino)-1-deoxy-D-ribulose 5-phosphate (R03509, EC 5.3.1.24). Catalysed by phosphoribosylanthranilate isomerase: FZ934_16470.
Step 4: 1-(2-Carboxyphenylamino)-1-deoxy-D-ribulose 5-phosphate <=> Indoleglycerol phosphate. 1-(2-Carboxyphenylamino)-1-deoxy-D-ribulose 5-phosphate <=> Indoleglycerol phosphate + CO2 + H2O (R03508, EC 4.1.1.48). Catalysed by indole-3-glycerol phosphate synthase: trpC (FZ934_06590).
Step 5: Indoleglycerol phosphate <=> L-Tryptophan. L-Serine + Indoleglycerol phosphate <=> L-Tryptophan + D-Glyceraldehyde 3-phosphate + H2O (R02722, EC 4.2.1.20). Catalysed by tryptophan synthase alpha chain: FZ934_16480; tryptophan synthase beta chain: trpB (FZ934_16475).

## Glyoxylate cycle (module M00012, complete in this genome)
Step 1: Acetyl-CoA + Oxaloacetate <=> Citrate. Citrate + CoA <=> Acetyl-CoA + H2O + Oxaloacetate (R00351, EC 2.3.3.1). Catalysed by citrate synthase: gltA (FZ934_06040), FZ934_06550.
Step 2: Citrate <=> cis-Aconitate. Citrate <=> cis-Aconitate + H2O (R01325, EC 4.2.1.3). Catalysed by aconitate hydratase 2 / 2-methylisocitrate dehydratase: FZ934_22290; aconitate hydratase A / 2-methylisocitrate dehydratase: acnA (FZ934_15390).
Step 3: cis-Aconitate <=> Isocitrate. Isocitrate <=> cis-Aconitate + H2O (R01900, EC 4.2.1.3). Catalysed by aconitate hydratase 2 / 2-methylisocitrate dehydratase: FZ934_22290; aconitate hydratase A / 2-methylisocitrate dehydratase: acnA.
Step 4: Isocitrate <=> Glyoxylate. Isocitrate <=> Succinate + Glyoxylate (R00479, EC 4.1.3.1). Catalysed by isocitrate/methylisocitrate lyase: aceA (FZ934_00815).
Step 5: Acetyl-CoA + Glyoxylate <=> (S)-Malate. (S)-Malate + CoA <=> Acetyl-CoA + H2O + Glyoxylate (R00472, EC 2.3.3.9). Catalysed by malate synthase: FZ934_16635.
Step 6: (S)-Malate <=> Oxaloacetate. (S)-Malate + NAD+ <=> Oxaloacetate + NADH + H+ (R00342, EC 1.1.1.37). Catalysed by malate dehydrogenase: mdh (FZ934_15125).

## Trehalose biosynthesis, D-glucose-1P => trehalose (module M00565, complete in this genome)
Step 1: D-Glucose 1-phosphate <=> ADP-glucose. ATP + D-Glucose 1-phosphate <=> Diphosphate + ADP-glucose (R00948, EC 2.7.7.27). Catalysed by glucose-1-phosphate adenylyltransferase: glgC (FZ934_13675).
Step 2: ADP-glucose <=> Amylose. ADP-glucose + Amylose <=> ADP + Amylose (R02421, EC 2.4.1.21). Catalysed by starch synthase: glgA (FZ934_13680).
Step 3: Amylose <=> Starch (R02110, EC 2.4.1.18). Catalysed by 1,4-alpha-glucan branching enzyme: glgB (FZ934_13670).
Step 4: Starch <=> Maltodextrin. Starch + n H2O <=> (n+1) Maltodextrin (R11261, EC 3.2.1.68). Catalysed by isoamylase: glgX (FZ934_24565).
Step 5: Maltodextrin <=> 1-alpha-D-[(1->4)-alpha-D-Glucosyl](n-1)-alpha-D-glucopyranoside (R01824, EC 5.4.99.15). Catalysed by (1->4)-alpha-D-glucan 1-alpha-D-glucosylmutase: treY (FZ934_24590).
Step 6: 1-alpha-D-[(1->4)-alpha-D-Glucosyl](n-1)-alpha-D-glucopyranoside <=> alpha,alpha-Trehalose. 1-alpha-D-[(1->4)-alpha-D-Glucosyl](n-1)-alpha-D-glucopyranoside + H2O <=> alpha,alpha-Trehalose + Maltodextrin (R11256, EC 3.2.1.141). Catalysed by maltooligosyltrehalose trehalohydrolase: treZ (FZ934_24595).

## Leucine biosynthesis, 2-oxoisovalerate => 2-oxoisocaproate (module M00432, complete in this genome)
Step 1: 3-Methyl-2-oxobutanoic acid + Acetyl-CoA <=> alpha-Isopropylmalate. alpha-Isopropylmalate + CoA <=> Acetyl-CoA + 3-Methyl-2-oxobutanoic acid + H2O (R01213, EC 2.3.3.13). Catalysed by 2-isopropylmalate synthase: FZ934_03645, leuA (FZ934_10515).
Step 2: alpha-Isopropylmalate <=> (2R,3S)-3-Isopropylmalate. alpha-Isopropylmalate <=> 2-Isopropylmaleate + H2O (R03968, EC 4.2.1.33). Catalysed by 3-isopropylmalate/(R)-2-methylmalate dehydratase large subunit: leuC (FZ934_15525); 3-isopropylmalate/(R)-2-methylmalate dehydratase small subunit: leuD (FZ934_15960). Then: (2R,3S)-3-Isopropylmalate <=> 2-Isopropylmaleate + H2O (R04001, EC 4.2.1.33). Catalysed by 3-isopropylmalate/(R)-2-methylmalate dehydratase large subunit: leuC; 3-isopropylmalate/(R)-2-methylmalate dehydratase small subunit: leuD.
Step 3: (2R,3S)-3-Isopropylmalate => 4-Methyl-2-oxopentanoate. (2R,3S)-3-Isopropylmalate + NAD+ <=> (2S)-2-Isopropyl-3-oxosuccinate + NADH + H+ (R04426, EC 1.1.1.85). Catalysed by 3-isopropylmalate dehydrogenase: leuB (FZ934_15950). Then: 4-Methyl-2-oxopentanoate + CO2 <=> (2S)-2-Isopropyl-3-oxosuccinate (R01652). Non-enzymatic.

## dTDP-L-Rha biosynthesis, Glc-1P => dTDP-L-Rha (module M00793, complete in this genome)
Step 1: D-Glucose 1-phosphate <=> dTDP-glucose. dTTP + D-Glucose 1-phosphate <=> Diphosphate + dTDP-glucose (R02328, EC 2.7.7.24). Catalysed by glucose-1-phosphate thymidylyltransferase: rfbA (FZ934_26000).
Step 2: dTDP-glucose <=> dTDP-4-oxo-6-deoxy-D-glucose. dTDP-glucose <=> dTDP-4-oxo-6-deoxy-D-glucose + H2O (R06513, EC 4.2.1.46). Catalysed by dTDP-glucose 4,6-dehydratase: rfbB (FZ934_26010).
Step 3: dTDP-4-oxo-6-deoxy-D-glucose <=> dTDP-4-dehydro-beta-L-rhamnose (R06514, EC 5.1.3.13). Catalysed by dTDP-4-dehydrorhamnose 3,5-epimerase: rfbC (FZ934_25995).
Step 4: dTDP-4-dehydro-beta-L-rhamnose <=> dTDP-L-rhamnose. dTDP-L-rhamnose + NADP+ <=> dTDP-4-dehydro-beta-L-rhamnose + NADPH + H+ (R02777, EC 1.1.1.133). Catalysed by dTDP-4-dehydrorhamnose reductase: rfbD (FZ934_26005), FZ934_27430.

## Heme biosynthesis, plants and bacteria, glutamate => heme (module M00121, partly present)
Step 1: L-Glutamate <=> L-Glutamyl-tRNA(Glu). tRNA(Glu) + L-Glutamate + ATP <=> L-Glutamyl-tRNA(Glu) + Diphosphate + AMP (R05578, EC 6.1.1.17). Catalysed by glutamyl-tRNA synthetase: FZ934_14080.
Step 2: L-Glutamyl-tRNA(Glu) <=> (S)-4-Amino-5-oxopentanoate. Reaction R04109. No gene is listed for this step.
Step 3: (S)-4-Amino-5-oxopentanoate <=> 5-Aminolevulinate. 5-Aminolevulinate <=> (S)-4-Amino-5-oxopentanoate (R02272, EC 5.4.3.8). Catalysed by glutamate-1-semialdehyde 2,1-aminomutase: FZ934_17450.
Step 4: 5-Aminolevulinate <=> Porphobilinogen. 2 5-Aminolevulinate <=> Porphobilinogen + 2 H2O (R00036, EC 4.2.1.24). Catalysed by porphobilinogen synthase: hemB (FZ934_04110).
Step 5: Porphobilinogen <=> Hydroxymethylbilane. 4 Porphobilinogen + H2O <=> Hydroxymethylbilane + 4 Ammonia (R00084, EC 2.5.1.61). Catalysed by hydroxymethylbilane synthase: hemC (FZ934_15195), hemC (FZ934_20700).
Step 6: Hydroxymethylbilane <=> Uroporphyrinogen III. Hydroxymethylbilane <=> Uroporphyrinogen III + H2O (R03165, EC 4.2.1.75). Catalysed by uroporphyrinogen-III synthase: FZ934_15200.
Step 7: Uroporphyrinogen III <=> Coproporphyrinogen III. Uroporphyrinogen III <=> Coproporphyrinogen III + 4 CO2 (R03197, EC 4.1.1.37). Catalysed by uroporphyrinogen decarboxylase: FZ934_16375, FZ934_20380.
Step 8: Coproporphyrinogen III <=> Protoporphyrinogen IX. Coproporphyrinogen III + Oxygen <=> Protoporphyrinogen IX + 2 CO2 + 2 H2O (R03220, EC 1.3.3.3). Catalysed by coproporphyrinogen III oxidase: hemF (FZ934_10420). Alternatively: Coproporphyrinogen III + 2 S-Adenosyl-L-methionine <=> Protoporphyrinogen IX + 2 CO2 + 2 L-Methionine + 2 5'-Deoxyadenosine (R06895, EC 1.3.98.3). Catalysed by oxygen-independent coproporphyrinogen III oxidase: hemN (FZ934_20355).
Step 9: Protoporphyrinogen IX => Protoporphyrin. Protoporphyrinogen IX + 3 Acceptor <=> Protoporphyrin + 3 Reduced acceptor (R12605, EC 1.3.99.-). Catalysed by protoporphyrinogen IX oxidase: hemJ (FZ934_16370).
Step 10: Protoporphyrin <=> Heme. Protoporphyrin + Fe2+ <=> Heme + 2 H+ (R00310, EC 4.98.1.1). Catalysed by protoporphyrin/coproporphyrin ferrochelatase: FZ934_13355.

## C5 isoprenoid biosynthesis, non-mevalonate pathway (module M00096, partly present)
Step 1: D-Glyceraldehyde 3-phosphate + Pyruvate <=> 1-Deoxy-D-xylulose 5-phosphate. Pyruvate + D-Glyceraldehyde 3-phosphate <=> 1-Deoxy-D-xylulose 5-phosphate + CO2 (R05636, EC 2.2.1.7). Catalysed by 1-deoxy-D-xylulose-5-phosphate synthase: FZ934_01675.
Step 2: 1-Deoxy-D-xylulose 5-phosphate <=> 2-C-Methyl-D-erythritol 4-phosphate. 2-C-Methyl-D-erythritol 4-phosphate + NADP+ <=> 1-Deoxy-D-xylulose 5-phosphate + NADPH + H+ (R05688, EC 1.1.1.267). Catalysed by 1-deoxy-D-xylulose-5-phosphate reductoisomerase: FZ934_14425.
Step 3: 2-C-Methyl-D-erythritol 4-phosphate <=> 4-(Cytidine 5'-diphospho)-2-C-methyl-D-erythritol. 2-C-Methyl-D-erythritol 4-phosphate + CTP <=> 4-(Cytidine 5'-diphospho)-2-C-methyl-D-erythritol + Diphosphate (R05633, EC 2.7.7.60). Catalysed by 2-C-methyl-D-erythritol 4-phosphate cytidylyltransferase / 2-C-methyl-D-erythritol 2,4-cyclodiphosphate synthase: FZ934_06135.
Step 4: 4-(Cytidine 5'-diphospho)-2-C-methyl-D-erythritol <=> 2-Phospho-4-(cytidine 5'-diphospho)-2-C-methyl-D-erythritol. 4-(Cytidine 5'-diphospho)-2-C-methyl-D-erythritol + ATP <=> 2-Phospho-4-(cytidine 5'-diphospho)-2-C-methyl-D-erythritol + ADP (R05634, EC 2.7.1.148). Catalysed by 4-diphosphocytidyl-2-C-methyl-D-erythritol kinase: FZ934_01455.
Step 5: 2-Phospho-4-(cytidine 5'-diphospho)-2-C-methyl-D-erythritol <=> 2-C-Methyl-D-erythritol 2,4-cyclodiphosphate. 2-Phospho-4-(cytidine 5'-diphospho)-2-C-methyl-D-erythritol <=> 2-C-Methyl-D-erythritol 2,4-cyclodiphosphate + CMP (R05637, EC 4.6.1.12). Catalysed by 2-C-methyl-D-erythritol 4-phosphate cytidylyltransferase / 2-C-methyl-D-erythritol 2,4-cyclodiphosphate synthase: FZ934_06135.
Step 6: 2-C-Methyl-D-erythritol 2,4-cyclodiphosphate <=> 1-Hydroxy-2-methyl-2-butenyl 4-diphosphate. 2-C-Methyl-D-erythritol 2,4-cyclodiphosphate + 2 Reduced ferredoxin <=> 1-Hydroxy-2-methyl-2-butenyl 4-diphosphate + H2O + 2 Oxidized ferredoxin (R08689, EC 1.17.7.1). Catalysed by (E)-4-hydroxy-3-methylbut-2-enyl-diphosphate synthase: ispG (FZ934_15760). Alternatively: 1-Hydroxy-2-methyl-2-butenyl 4-diphosphate + H2O + Oxidized flavodoxin <=> 2-C-Methyl-D-erythritol 2,4-cyclodiphosphate + Reduced flavodoxin (R10859, EC 1.17.7.3). Catalysed by (E)-4-hydroxy-3-methylbut-2-enyl-diphosphate synthase: ispG.
Step 7: 1-Hydroxy-2-methyl-2-butenyl 4-diphosphate <=> Isopentenyl diphosphate. 1-Hydroxy-2-methyl-2-butenyl 4-diphosphate + 2 Reduced ferredoxin + 2 H+ <=> Isopentenyl diphosphate + 2 Oxidized ferredoxin + H2O (R05884, EC 1.17.7.4). Catalysed by 4-hydroxy-3-methylbut-2-en-1-yl diphosphate reductase: ispH (FZ934_01840).
Step 8: Isopentenyl diphosphate <=> Dimethylallyl diphosphate. Reaction R01123. No gene is listed for this step.

## Siroheme biosynthesis, glutamyl-tRNA => siroheme (module M00846, partly present)
Step 1: L-Glutamyl-tRNA(Glu) <=> (S)-4-Amino-5-oxopentanoate. Reaction R04109. No gene is listed for this step.
Step 2: (S)-4-Amino-5-oxopentanoate <=> 5-Aminolevulinate. Reaction R02272 (FZ934_17450), as in step 3 of module M00121.
Step 3: 5-Aminolevulinate <=> Porphobilinogen. Reaction R00036 (hemB), as in step 4 of module M00121.
Step 4: Porphobilinogen <=> Hydroxymethylbilane. Reaction R00084 (hemC), as in step 5 of module M00121.
Step 5: Hydroxymethylbilane <=> Uroporphyrinogen III. Reaction R03165 (FZ934_15200), as in step 6 of module M00121.
Step 6: Uroporphyrinogen III <=> Precorrin 2. 2 S-Adenosyl-L-methionine + Uroporphyrinogen III <=> 2 S-Adenosyl-L-homocysteine + Precorrin 2 (R03194, EC 2.1.1.107). Catalysed by uroporphyrin-III C-methyltransferase / precorrin-2 dehydrogenase / sirohydrochlorin ferrochelatase: cobA (FZ934_06195), cobA (FZ934_24645); uroporphyrin-III C-methyltransferase: cobA (FZ934_08155).
Step 7: Precorrin 2 <=> Sirohydrochlorin. Precorrin 2 + NAD+ <=> Sirohydrochlorin + NADH + H+ (R03947, EC 1.3.1.76). Catalysed by uroporphyrin-III C-methyltransferase / precorrin-2 dehydrogenase / sirohydrochlorin ferrochelatase: cobA.
Step 8: Sirohydrochlorin <=> Siroheme. Siroheme + 2 H+ <=> Fe2+ + Sirohydrochlorin (R02864, EC 4.99.1.4). Catalysed by uroporphyrin-III C-methyltransferase / precorrin-2 dehydrogenase / sirohydrochlorin ferrochelatase: cobA.

## Ubiquinone biosynthesis, O2-independent, prokaryotes, chorismate (+ polyprenyl-PP) => ubiquinol (module M00989, partly present)
Step 1: Chorismate <=> 4-Hydroxybenzoate. Reaction R01302. No gene is listed for this step.
Step 2: 4-Hydroxybenzoate + all-trans-Polyprenyl diphosphate <=> 4-Hydroxy-3-polyprenylbenzoate. all-trans-Polyprenyl diphosphate + 4-Hydroxybenzoate <=> 4-Hydroxy-3-polyprenylbenzoate + Diphosphate (R05000, EC 2.5.1.39). Catalysed by 4-hydroxybenzoate polyprenyltransferase: FZ934_01575.
Step 3: 4-Hydroxy-3-polyprenylbenzoate <=> 2-Polyprenylphenol. 2-Polyprenylphenol + CO2 <=> 4-Hydroxy-3-polyprenylbenzoate (R04985, EC 4.1.1.98). Catalysed by 4-hydroxy-3-polyprenylbenzoate decarboxylase: FZ934_20245; flavin prenyltransferase: FZ934_20250.
Step 4: 2-Polyprenylphenol <=> 2-Polyprenyl-6-hydroxyphenol. 2-Polyprenylphenol + Prephenate + Acceptor <=> 2-Polyprenyl-6-hydroxyphenol + Phenylpyruvate + CO2 + Reduced acceptor (R13439, EC 1.97.1.15). Catalysed by 2-(all-trans-polyprenyl)phenol 6-hydroxylase (prephenate) UbiU: FZ934_20235; 2-(all-trans-polyprenyl)phenol 6-hydroxylase (prephenate) UbiV: FZ934_20230.
Step 5: 2-Polyprenyl-6-hydroxyphenol <=> 2-Polyprenyl-6-methoxyphenol. 2-Polyprenyl-6-hydroxyphenol + S-Adenosyl-L-methionine <=> 2-Polyprenyl-6-methoxyphenol + S-Adenosyl-L-homocysteine (R08769, EC 2.1.1.222). Catalysed by 2-polyprenyl-6-hydroxyphenyl methylase / 3-demethylubiquinone-9 3-methyltransferase: ubiG (FZ934_14680).
Step 6: 2-Polyprenyl-6-methoxyphenol <=> 2-Methoxy-6-all-trans-polyprenyl-1,4-benzoquinol. 2-Polyprenyl-6-methoxyphenol + Prephenate + Acceptor <=> 2-Methoxy-6-all-trans-polyprenyl-1,4-benzoquinol + Phenylpyruvate + CO2 + Reduced acceptor (R13440, EC 1.97.1.15). Catalysed by 2-(all-trans-polyprenyl)phenol 6-hydroxylase (prephenate) UbiU: FZ934_20235; 2-(all-trans-polyprenyl)phenol 6-hydroxylase (prephenate) UbiV: FZ934_20230.
Step 7: 2-Methoxy-6-all-trans-polyprenyl-1,4-benzoquinol <=> 5-Methoxy-2-methyl-3-(all-trans-polyprenyl)benzene-1,4-diol. S-Adenosyl-L-methionine + 2-Methoxy-6-all-trans-polyprenyl-1,4-benzoquinol <=> S-Adenosyl-L-homocysteine + 5-Methoxy-2-methyl-3-(all-trans-polyprenyl)benzene-1,4-diol (R09737, EC 2.1.1.201). Catalysed by demethylmenaquinone methyltransferase / 2-methoxy-6-polyprenyl-1,4-benzoquinol methylase: ubiE (FZ934_18270).
Step 8: 5-Methoxy-2-methyl-3-(all-trans-polyprenyl)benzene-1,4-diol <=> 3-Demethylubiquinol. 5-Methoxy-2-methyl-3-(all-trans-polyprenyl)benzene-1,4-diol + Prephenate + Acceptor <=> 3-Demethylubiquinol + Phenylpyruvate + CO2 + Reduced acceptor (R13441, EC 1.97.1.15). Catalysed by 2-(all-trans-polyprenyl)phenol 6-hydroxylase (prephenate) UbiU: FZ934_20235; 2-(all-trans-polyprenyl)phenol 6-hydroxylase (prephenate) UbiV: FZ934_20230.
Step 9: 3-Demethylubiquinol <=> Ubiquinol. S-Adenosyl-L-methionine + 3-Demethylubiquinol <=> S-Adenosyl-L-homocysteine + Ubiquinol (R12657, EC 2.1.1.64). Catalysed by 2-polyprenyl-6-hydroxyphenyl methylase / 3-demethylubiquinone-9 3-methyltransferase: ubiG.

## Lysine biosynthesis, DAP aminotransferase pathway, aspartate => lysine (module M00527, partly present)
Step 1: L-Aspartate <=> 4-Phospho-L-aspartate. ATP + L-Aspartate <=> ADP + 4-Phospho-L-aspartate (R00480, EC 2.7.2.4). Catalysed by aspartate kinase: FZ934_14660.
Step 2: 4-Phospho-L-aspartate <=> L-Aspartate 4-semialdehyde. Reaction R02291. No gene is listed for this step.
Step 3: L-Aspartate 4-semialdehyde <=> (2S,4S)-4-Hydroxy-2,3,4,5-tetrahydrodipicolinate. L-Aspartate 4-semialdehyde + Pyruvate <=> (2S,4S)-4-Hydroxy-2,3,4,5-tetrahydrodipicolinate + H2O (R10147, EC 4.3.3.7). Catalysed by 4-hydroxy-tetrahydrodipicolinate synthase: FZ934_03440, FZ934_04725, FZ934_24225, FZ934_24745, FZ934_26155, FZ934_26295.
Step 4: (2S,4S)-4-Hydroxy-2,3,4,5-tetrahydrodipicolinate <=> 2,3,4,5-Tetrahydrodipicolinate. 2,3,4,5-Tetrahydrodipicolinate + NAD+ + H2O <=> (2S,4S)-4-Hydroxy-2,3,4,5-tetrahydrodipicolinate + NADH + H+ (R04198, EC 1.17.1.8). Catalysed by 4-hydroxy-tetrahydrodipicolinate reductase: FZ934_17560. Alternatively: 2,3,4,5-Tetrahydrodipicolinate + NADP+ + H2O <=> (2S,4S)-4-Hydroxy-2,3,4,5-tetrahydrodipicolinate + NADPH + H+ (R04199, EC 1.17.1.8). Catalysed by 4-hydroxy-tetrahydrodipicolinate reductase: FZ934_17560.
Step 5: 2,3,4,5-Tetrahydrodipicolinate <=> LL-2,6-Diaminoheptanedioate. Reaction R07613. No gene is listed for this step.
Step 6: LL-2,6-Diaminoheptanedioate <=> meso-2,6-Diaminoheptanedioate (R02735, EC 5.1.1.7). Catalysed by diaminopimelate epimerase: FZ934_15445.
Step 7: meso-2,6-Diaminoheptanedioate <=> L-Lysine. meso-2,6-Diaminoheptanedioate <=> L-Lysine + CO2 (R00451, EC 4.1.1.20). Catalysed by diaminopimelate decarboxylase: lysA (FZ934_14900).

## Threonine biosynthesis, aspartate => homoserine => threonine (module M00018, partly present)
Step 1: L-Aspartate <=> 4-Phospho-L-aspartate. Reaction R00480 (FZ934_14660), as in step 1 of module M00527.
Step 2: 4-Phospho-L-aspartate <=> L-Aspartate 4-semialdehyde. Reaction R02291. No gene is listed for this step.
Step 3: L-Aspartate 4-semialdehyde <=> L-Homoserine. L-Homoserine + NAD+ <=> L-Aspartate 4-semialdehyde + NADH + H+ (R01773, EC 1.1.1.3). Catalysed by homoserine dehydrogenase: FZ934_05735. Alternatively: L-Homoserine + NADP+ <=> L-Aspartate 4-semialdehyde + NADPH + H+ (R01775, EC 1.1.1.3). Catalysed by homoserine dehydrogenase: FZ934_05735.
Step 4: L-Homoserine <=> O-Phospho-L-homoserine. ATP + L-Homoserine <=> ADP + O-Phospho-L-homoserine (R01771, EC 2.7.1.39). Catalysed by homoserine kinase type II: FZ934_01845.
Step 5: O-Phospho-L-homoserine <=> L-Threonine. O-Phospho-L-homoserine + H2O <=> L-Threonine + Orthophosphate (R01466, EC 4.2.3.1). Catalysed by threonine synthase: FZ934_01980.

## Ornithine-ammonia cycle (module M00978, partly present)
Step 1: Ammonia <=> L-Glutamine. ATP + L-Glutamate + Ammonia <=> ADP + Orthophosphate + L-Glutamine (R00253, EC 6.3.1.2). Catalysed by glutamine synthetase: FZ934_00785, FZ934_03265, glnA (FZ934_07465), FZ934_09405, FZ934_25195.
Step 2: L-Glutamine <=> Carbamoyl phosphate. 2 ATP + L-Glutamine + HCO3- + H2O <=> 2 ADP + Orthophosphate + L-Glutamate + Carbamoyl phosphate (R00575, EC 6.3.5.5). Catalysed by carbamoyl-phosphate synthase small subunit: carA (FZ934_10055).
Step 3: Carbamoyl phosphate <=> L-Citrulline. Carbamoyl phosphate + L-Ornithine <=> Orthophosphate + L-Citrulline (R01398, EC 2.1.3.3). Catalysed by ornithine carbamoyltransferase: FZ934_02190, argF (FZ934_18980).
